A KEGG organism pathway
Organism: Actinotignum timonense (Prokaryotes > Bacteria > Actinomycetota > Actinotignum)
Derived from the reference map by orthology, which does not show that the pathway is active here.

## Reaction sequence 1
1. Pantothenate => D-4'-Phosphopantothenate. ATP + Pantothenate <=> ADP + D-4'-Phosphopantothenate (R03018, EC 2.7.1.33). Catalysed by type I pantothenate kinase: coaA (CYJ17_0008555).
2. D-4'-Phosphopantothenate => (R)-4'-Phosphopantothenoyl-L-cysteine. CTP + D-4'-Phosphopantothenate + L-Cysteine <=> CMP + Diphosphate + (R)-4'-Phosphopantothenoyl-L-cysteine (R04231, EC 6.3.2.5). Catalysed by phosphopantothenoylcysteine decarboxylase / phosphopantothenate---cysteine ligase: coaBC (CYJ17_0006680).
3. (R)-4'-Phosphopantothenoyl-L-cysteine => Pantetheine 4'-phosphate. (R)-4'-Phosphopantothenoyl-L-cysteine <=> Pantetheine 4'-phosphate + CO2 (R03269, EC 4.1.1.36). Catalysed by phosphopantothenoylcysteine decarboxylase / phosphopantothenate---cysteine ligase: coaBC.
4. Pantetheine 4'-phosphate => Dephospho-CoA. ATP + Pantetheine 4'-phosphate <=> Diphosphate + Dephospho-CoA (R03035, EC 2.7.7.3). Catalysed by pantetheine-phosphate adenylyltransferase: coaD (CYJ17_0006210).
5. Dephospho-CoA => CoA. ATP + Dephospho-CoA <=> ADP + CoA (R00130, EC 2.7.1.24). Catalysed by dephospho-CoA kinase: coaE (CYJ17_0007050).

## Reaction sequence 2 (genes listed for only part of it)
1. Chorismate <=> Isochorismate (R01717, EC 5.4.4.2). Catalysed by menaquinone-specific isochorismate synthase: CYJ17_0008525.
2. Isochorismate => 2-Succinyl-5-enolpyruvyl-6-hydroxy-3-cyclohexene-1-carboxylate. Isochorismate + 2-Oxoglutarate <=> 2-Succinyl-5-enolpyruvyl-6-hydroxy-3-cyclohexene-1-carboxylate + CO2 (R08165, EC 2.2.1.9). Catalysed by 2-succinyl-5-enolpyruvyl-6-hydroxy-3-cyclohexene-1-carboxylate synthase: menD (CYJ17_0008520).
3. 2-Succinyl-5-enolpyruvyl-6-hydroxy-3-cyclohexene-1-carboxylate => (1R,6R)-6-Hydroxy-2-succinylcyclohexa-2,4-diene-1-carboxylate. Reaction R08166. No gene is listed for this step.
4. (1R,6R)-6-Hydroxy-2-succinylcyclohexa-2,4-diene-1-carboxylate => 2-Succinylbenzoate. 2-Succinylbenzoate + H2O <=> (1R,6R)-6-Hydroxy-2-succinylcyclohexa-2,4-diene-1-carboxylate (R04031, EC 4.2.1.113). Catalysed by o-succinylbenzoate synthase: CYJ17_0008515.
5. 2-Succinylbenzoate => 2-Succinylbenzoyl-CoA. ATP + 2-Succinylbenzoate + CoA <=> AMP + Diphosphate + 2-Succinylbenzoyl-CoA (R04030, EC 6.2.1.26). Catalysed by o-succinylbenzoate---CoA ligase: CYJ17_0008505.
6. 2-Succinylbenzoyl-CoA => 1,4-Dihydroxy-2-naphthoyl-CoA. 2-Succinylbenzoyl-CoA <=> 1,4-Dihydroxy-2-naphthoyl-CoA + H2O (R07263, EC 4.1.3.36). Catalysed by naphthoate synthase: CYJ17_0008510.
7. 1,4-Dihydroxy-2-naphthoyl-CoA => 1,4-Dihydroxy-2-naphthoate. Reaction R07262. No gene is listed for this step.
8. 1,4-Dihydroxy-2-naphthoate + all-trans-Polyprenyl diphosphate => Demethylmenaquinol. all-trans-Polyprenyl diphosphate + 1,4-Dihydroxy-2-naphthoate <=> Demethylmenaquinol + Diphosphate + CO2 (R10757, EC 2.5.1.74). Catalysed by 1,4-dihydroxy-2-naphthoate polyprenyltransferase: CYJ17_0003810.
9. Demethylmenaquinol => Menaquinol. Demethylmenaquinol + S-Adenosyl-L-methionine <=> Menaquinol + S-Adenosyl-L-homocysteine (R09736, EC 2.1.1.163). Catalysed by demethylmenaquinone methyltransferase / 2-methoxy-6-polyprenyl-1,4-benzoquinol methylase: CYJ17_0003820.

## Reaction sequence 3 (genes listed for only part of it)
1. IMP => N6-(1,2-Dicarboxyethyl)-AMP. GTP + IMP + L-Aspartate <=> GDP + Orthophosphate + N6-(1,2-Dicarboxyethyl)-AMP (R01135, EC 6.3.4.4). Catalysed by adenylosuccinate synthase: CYJ17_0001465.
2. N6-(1,2-Dicarboxyethyl)-AMP => AMP. N6-(1,2-Dicarboxyethyl)-AMP <=> Fumarate + AMP (R01083, EC 4.3.2.2). Catalysed by adenylosuccinate lyase: purB (CYJ17_0003010).
3. AMP => ADP. ATP + AMP <=> 2 ADP (R00127, EC 2.7.4.3). Catalysed by adenylate kinase: CYJ17_0008625.
4. ADP => ATP. Reaction R00331. No gene is listed for this step.

## Reaction sequence 4 (genes listed for only part of it)
1. Tetrahydrofolate => 5,10-Methylenetetrahydrofolate. 5,10-Methylenetetrahydrofolate + Glycine + H2O <=> Tetrahydrofolate + L-Serine (R00945, EC 2.1.2.1). Catalysed by glycine hydroxymethyltransferase: glyA (CYJ17_0008140).
2. 5,10-Methylenetetrahydrofolate <=> 5,10-Methenyltetrahydrofolate. Reaction R01220. No gene is listed for this step.
3. 5,10-Methenyltetrahydrofolate <=> 10-Formyltetrahydrofolate. Reaction R01655. No gene is listed for this step.
4. 10-Formyltetrahydrofolate => Tetrahydrofolate. Tetrahydrofolate + Formate + ATP <=> ADP + Orthophosphate + 10-Formyltetrahydrofolate (R00943, EC 6.3.4.3). Catalysed by formate--tetrahydrofolate ligase: CYJ17_0000990.

## Further reactions
* L-Glutamate => L-Glutamyl-tRNA(Glu). tRNA(Glu) + L-Glutamate + ATP <=> L-Glutamyl-tRNA(Glu) + Diphosphate + AMP (R05578, EC 6.1.1.17). Catalysed by glutamyl-tRNA synthetase: gluQRS (CYJ17_0003450), gltX (CYJ17_0006100).
* Protoporphyrin => Heme. Protoporphyrin + Fe2+ <=> Heme + 2 H+ (R00310, EC 4.98.1.1). Catalysed by protoporphyrin/coproporphyrin ferrochelatase: CYJ17_0005025.
* 3-Ketoglutaryl-[acp] methyl ester => 3-Hydroxyglutaryl-[acp] methyl ester. 3-Ketoglutaryl-[acp] methyl ester + NADPH + H+ <=> 3-Hydroxyglutaryl-[acp] methyl ester + NADP+ (R10116, EC 1.1.1.100). Catalysed by 3-oxoacyl-[acyl-carrier protein] reductase: CYJ17_0004575, CYJ17_0006190.
* 3-Ketopimeloyl-[acp] methyl ester => 3-Hydroxypimeloyl-[acp] methyl ester. 3-Ketopimeloyl-[acp] methyl ester + NADPH + H+ <=> 3-Hydroxypimeloyl-[acp] methyl ester + NADP+ (R10120, EC 1.1.1.100). Catalysed by 3-oxoacyl-[acyl-carrier protein] reductase: CYJ17_0004575, CYJ17_0006190.
* Riboflavin => FMN. ATP + Riboflavin <=> ADP + FMN (R00549, EC 2.7.1.26). Catalysed by riboflavin kinase / FMN adenylyltransferase: CYJ17_0005635.
* FMN => FAD. ATP + FMN <=> Diphosphate + FAD (R00161, EC 2.7.7.2). Catalysed by riboflavin kinase / FMN adenylyltransferase: CYJ17_0005635.
* Thiamin monophosphate => Thiamin diphosphate. ATP + Thiamin monophosphate <=> ADP + Thiamin diphosphate (R00617, EC 2.7.4.16). Catalysed by thiamine-monophosphate kinase: thiL (CYJ17_0006175).
* 2-Methoxy-6-all-trans-polyprenyl-1,4-benzoquinol => 5-Methoxy-2-methyl-3-(all-trans-polyprenyl)benzene-1,4-diol. S-Adenosyl-L-methionine + 2-Methoxy-6-all-trans-polyprenyl-1,4-benzoquinol <=> S-Adenosyl-L-homocysteine + 5-Methoxy-2-methyl-3-(all-trans-polyprenyl)benzene-1,4-diol (R09737, EC 2.1.1.201). Catalysed by demethylmenaquinone methyltransferase / 2-methoxy-6-polyprenyl-1,4-benzoquinol methylase: CYJ17_0003820.
* Coproporphyrin III => Fe-coproporphyrin III. Fe-coproporphyrin III + 2 H+ <=> Coproporphyrin III + Fe2+ (R11329, EC 4.99.1.9). Catalysed by protoporphyrin/coproporphyrin ferrochelatase: CYJ17_0005025.
* Nicotinate D-ribonucleotide => Deamino-NAD+. ATP + Nicotinate D-ribonucleotide <=> Diphosphate + Deamino-NAD+ (R03005, EC 2.7.7.18). Catalysed by nicotinate-nucleotide adenylyltransferase: nadD (CYJ17_0006305).
* Deamino-NAD+ => NAD+. ATP + Deamino-NAD+ + L-Glutamine + H2O <=> AMP + Diphosphate + NAD+ + L-Glutamate (R00257, EC 6.3.5.1). Catalysed by NAD+ synthase (glutamine-hydrolysing): CYJ17_0008410.
* D-Fructose 6-phosphate => D-Mannose 6-phosphate. D-Mannose 6-phosphate <=> D-Fructose 6-phosphate (R00772, EC 5.3.1.8). Catalysed by mannose-6-phosphate isomerase: manA (CYJ17_0000160).
* 7,8-Dihydroneopterin => 6-(Hydroxymethyl)-7,8-dihydropterin. 7,8-Dihydroneopterin <=> Glycolaldehyde + 6-(Hydroxymethyl)-7,8-dihydropterin (R03504, EC 4.1.2.25). Catalysed by dihydroneopterin aldolase / 2-amino-4-hydroxy-6-hydroxymethyldihydropteridine diphosphokinase: folK (CYJ17_0003655).
* 6-(Hydroxymethyl)-7,8-dihydropterin => Dihydropteroate. 6-(Hydroxymethyl)-7,8-dihydropterin + 4-Aminobenzoate <=> Dihydropteroate + H2O (R03066, EC 2.5.1.15). Catalysed by dihydropteroate synthase: folP (CYJ17_0003650).
* 6-Hydroxymethyl-7,8-dihydropterin diphosphate => Dihydropteroate. 6-Hydroxymethyl-7,8-dihydropterin diphosphate + 4-Aminobenzoate <=> Diphosphate + Dihydropteroate (R03067, EC 2.5.1.15). Catalysed by dihydropteroate synthase: folP.
* Dihydropteroate => Dihydrofolate. ATP + Dihydropteroate + L-Glutamate <=> ADP + Orthophosphate + Dihydrofolate (R02237, EC 6.3.2.12, 6.3.2.17). Catalysed by dihydrofolate synthase / folylpolyglutamate synthase: CYJ17_0005395.
* Dihydrofolate <=> Tetrahydrofolate. Tetrahydrofolate + NAD+ <=> Dihydrofolate + NADH + H+ (R00936, EC 1.5.1.3). Catalysed by dihydrofolate reductase: CYJ17_0004605.
* Dihydrofolate <=> Tetrahydrofolate. Tetrahydrofolate + NADP+ <=> Dihydrofolate + NADPH + H+ (R00939, EC 1.5.1.3). Catalysed by dihydrofolate reductase: CYJ17_0004605.
* UDP-glucose => UDP-glucuronate. UDP-glucose + H2O + 2 NAD+ <=> UDP-glucuronate + 2 NADH + 2 H+ (R00286, EC 1.1.1.22). Catalysed by UDPglucose 6-dehydrogenase: CYJ17_0009080.
* 3-Methyl-2-oxobutanoic acid => 2-Dehydropantoate. 5,10-Methylenetetrahydrofolate + 3-Methyl-2-oxobutanoic acid + H2O <=> Tetrahydrofolate + 2-Dehydropantoate (R01226, EC 2.1.2.11). Catalysed by 3-methyl-2-oxobutanoate hydroxymethyltransferase: panB (CYJ17_0007755).
* L-Valine <=> 3-Methyl-2-oxobutanoic acid. L-Valine + 2-Oxoglutarate <=> 3-Methyl-2-oxobutanoic acid + L-Glutamate (R01214, EC 2.6.1.42). Catalysed by branched-chain amino acid aminotransferase: CYJ17_0004825.
* Adenylated molybdopterin => Molybdoenzyme molybdenum cofactor. Adenylated molybdopterin + Molybdate <=> Molybdoenzyme molybdenum cofactor + AMP + H2O (R09735, EC 2.10.1.1). Catalysed by molybdopterin molybdotransferase: CYJ17_0000075.
* UMP <=> UDP. ATP + UMP <=> ADP + UDP (R00158, EC 2.7.4.22). Catalysed by uridylate kinase: pyrH (CYJ17_0005545).
* GTP => 7,8-Dihydroneopterin 3'-triphosphate. GTP + H2O <=> 7,8-Dihydroneopterin 3'-triphosphate + Formate (R00424, EC 3.5.4.16). Catalysed by GTP cyclohydrolase IA: folE (CYJ17_0003645).
* NAD+ => NADP+. ATP + NAD+ <=> ADP + NADP+ (R00104, EC 2.7.1.23). Catalysed by NAD+ kinase: CYJ17_0007310.
* Dihydrofolate <=> Folate. Dihydrofolate + NAD+ <=> Folate + NADH + H+ (R02235, EC 1.5.1.3). Catalysed by dihydrofolate reductase: CYJ17_0004605.
* Folate => Tetrahydrofolate. Tetrahydrofolate + 2 NAD+ <=> Folate + 2 NADH + 2 H+ (R00937, EC 1.5.1.3). Catalysed by dihydrofolate reductase: CYJ17_0004605.
* Tetrahydrofolate <=> THF-L-glutamate. ATP + Tetrahydrofolate + L-Glutamate <=> ADP + Orthophosphate + THF-L-glutamate (R00942, EC 6.3.2.17). Catalysed by dihydrofolate synthase / folylpolyglutamate synthase: CYJ17_0005395.
* Folate => Tetrahydrofolate. Tetrahydrofolate + 2 NADP+ <=> Folate + 2 NADPH + 2 H+ (R00940, EC 1.5.1.3). Catalysed by dihydrofolate reductase: CYJ17_0004605.
* Dihydrofolate <=> Folate. Dihydrofolate + NADP+ <=> Folate + NADPH + H+ (R02236, EC 1.5.1.3). Catalysed by dihydrofolate reductase: CYJ17_0004605.
* Enzyme N6-(dihydrolipoyl)lysine <=> Enzyme N6-(lipoyl)lysine. Enzyme N6-(dihydrolipoyl)lysine + NAD+ <=> Enzyme N6-(lipoyl)lysine + NADH + H+ (R07618, EC 1.8.1.4). Catalysed by dihydrolipoyl dehydrogenase: lpdA (CYJ17_0007715).
* Pyridoxal <=> Pyridoxal phosphate. ATP + Pyridoxal <=> ADP + Pyridoxal phosphate (R00174, EC 2.7.1.35). Catalysed by pyridoxine kinase: thiD (CYJ17_0002075).
* L-Methionine => S-Adenosyl-L-methionine. Orthophosphate + Diphosphate + S-Adenosyl-L-methionine <=> ATP + L-Methionine + H2O (R00177, EC 2.5.1.6). Catalysed by S-adenosylmethionine synthetase: metK (CYJ17_0006685).
* Nicotinamide => Nicotinate. Nicotinamide + H2O <=> Nicotinate + Ammonia (R01268, EC 3.5.1.19). Catalysed by nicotinamidase/pyrazinamidase: CYJ17_0009540.
* Nicotinate => Nicotinate D-ribonucleotide. Nicotinate D-ribonucleotide + Diphosphate + ADP + Orthophosphate <=> Nicotinate + 5-Phospho-alpha-D-ribose 1-diphosphate + ATP + H2O + H+ (R01724, EC 6.3.4.21). Catalysed by nicotinate phosphoribosyltransferase: CYJ17_0006025.
* Pyridoxine <=> Pyridoxine phosphate. ATP + Pyridoxine <=> ADP + Pyridoxine phosphate (R01909, EC 2.7.1.35). Catalysed by pyridoxine kinase: thiD.
* Octanoic acid => [Lipoyl-carrier protein E2]-N6-octanoyl-L-lysine. ATP + Octanoic acid + Lipoyl-carrier protein E2 <=> [Lipoyl-carrier protein E2]-N6-octanoyl-L-lysine + AMP + Diphosphate (R12429, EC 6.3.1.20). Catalysed by lipoate---protein ligase: CYJ17_0008880.
* 7,8-Dihydrobiopterin => Tetrahydrobiopterin. Tetrahydrobiopterin + NADP+ <=> 7,8-Dihydrobiopterin + NADPH + H+ (R11765, EC 1.5.1.3). Catalysed by dihydrofolate reductase: CYJ17_0004605.
* THF-polyglutamate <=> THF-polyglutamate. ATP + THF-polyglutamate(n) + L-Glutamate <=> ADP + Orthophosphate + THF-polyglutamate(n+1) (R04241, EC 6.3.2.17). Catalysed by dihydrofolate synthase / folylpolyglutamate synthase: CYJ17_0005395.

Name of this pathway: Biosynthesis of cofactors - Actinotignum timonense
KEGG pathway atim01240
Class: Pathway map

## Modules complete in this genome
* Coenzyme A biosynthesis, pantothenate => CoA (M00120)
